Path2Models BMID000000140594: Reactions with no subsystem (part 4 of 8)
Organism: Mycobacterium sp. (strain JDM601)
904 reactions and 736 genes.

396. MNXR21507_i, EC 4.2.1.59
   a 3R-hydroxyglutaryl-[acp] methyl ester ⇌ an enoylglutaryl-[acp] methyl ester + H2O  (intracellular)

397. MNXR64021_i, EC 1.1.1.100
   H(+) + a cis-delta11-3-oxo-C30:1-[acp] + NADPH ⇌ a cis-delta11-3-hydroxyC30:1-[acp] + NADP(+)  (intracellular)
   Genes: MetaCyc_GHLX_228_MONOMER or MetaCyc_GHLX_2268_MONOMER or MetaCyc_GHLX_2618_MONOMER or MetaCyc_GHLX_3293_MONOMER or MetaCyc_GHLX_3454_MONOMER or MetaCyc_GHLX_3524_MONOMER or MetaCyc_GHLX_3601_MONOMER or MetaCyc_GHLX_3864_MONOMER

398. MNXR24455_i
   a cis-delta11-3-hydroxyC30:1-[acp] ⇌ a trans-delta2-cis-delta11-C30:2-[acp] + H2O  (intracellular)

399. MNXR64032_i, EC 1.3.1.-
   H(+) + NADH(2-) + a trans-delta2-cis-delta11-C30:2-[acp] ⇌ a cis-delta11-C30:1-[acp] + NAD(+)  (intracellular)

400. MNXR64057_i, EC 1.3.1.-
   H(+) + NADH(2-) + a trans-delta2-cis-delta15-C34:2-[acp] ⇌ a cis-delta15-C34:1-[acp] + NAD(+)  (intracellular)

401. MNXR24540_i, EC 2.3.1.-
   NADH(2-) + a trans-docos-2-enoyl-[acp] ⇌ a behenoyl-[acp] + NAD(+)  (intracellular)

402. MNXR64066_i, EC 2.3.1.-
   a 3-oxo-lignoceroyl-[acp] + CoA + CO(2) ⇌ a behenoyl-[acp] + malonyl-CoA  (intracellular)

403. MNXR62389_i, EC 2.1.1.197
   S-adenosyl-L-homocysteine + malonyl-CoA methyl ester ⇌ S-adenosyl-L-methionine + malonyl-CoA  (intracellular)

404. MNXR63992_i, EC 2.3.1.-
   8 CoA + 8 CO(2) + octaketide ⇌ a polyketide synthase containing an [acp] domain + 8 malonyl-CoA  (intracellular)

405. MNXR24483_i
   a C87-trans-keto-mycolate-[pks13-c-ppb] + D-mannopyranosyl-1-phosphoheptaprenol ⇌ 6-O-trans-keto-mycolyl-β-D-mannopyranosyl-1-phosphoheptaprenol + a polyketide synthase containing an [acp] domain  (intracellular)

406. MNXR24574_i
   6-O-trans-keto-mycolyl-β-D-mannopyranosyl-1-phosphoheptaprenol + alpha,alpha-trehalose 6-phosphate(2-) ⇌ 6-O-trans-keto-mycolyl-trehalose-6-phosphate + D-mannopyranosyl-1-phosphoheptaprenol  (intracellular)

407. MNXR24436_i, EC 3.1.3.12
   trehalose-trans-keto-mono-mycolate + phosphate ⇌ 6-O-trans-keto-mycolyl-trehalose-6-phosphate + H2O  (intracellular)
   Genes: MetaCyc_GHLX_3253_MONOMER

408. MNXR24573_i
   6-O-cis-keto-mycolyl-β-D-mannopyranosyl-1-phosphoheptaprenol + alpha,alpha-trehalose 6-phosphate(2-) ⇌ 6-O-cis-keto-mycolyl-trehalose-6-phosphate + D-mannopyranosyl-1-phosphoheptaprenol  (intracellular)

409. MNXR24435_i, EC 3.1.3.12
   trehalose-cis-keto-mono-mycolate + phosphate ⇌ 6-O-cis-keto-mycolyl-trehalose-6-phosphate + H2O  (intracellular)
   Genes: MetaCyc_GHLX_3253_MONOMER

410. MNXR24572_i
   6-O-trans-methoxy-mycolyl-β-D-mannopyranosyl-1-phosphoheptaprenol + alpha,alpha-trehalose 6-phosphate(2-) ⇌ 6-O-trans-methoxy-mycolyl-trehalose-6-phosphate + D-mannopyranosyl-1-phosphoheptaprenol  (intracellular)

411. MNXR24434_i, EC 3.1.3.12
   trehalose-trans-methoxy-mono-mycolate + phosphate ⇌ 6-O-trans-methoxy-mycolyl-trehalose-6-phosphate + H2O  (intracellular)
   Genes: MetaCyc_GHLX_3253_MONOMER

412. MNXR24571_i
   6-O-cis-methoxy-mycolyl-β-D-mannopyranosyl-1-phosphoheptaprenol + alpha,alpha-trehalose 6-phosphate(2-) ⇌ 6-O-cis-methoxy-mycolyl-trehalose-6-phosphate + D-mannopyranosyl-1-phosphoheptaprenol  (intracellular)

413. MNXR24433_i, EC 3.1.3.12
   trehalose-cis-methoxy-mono-mycolate + phosphate ⇌ 6-O-cis-methoxy-mycolyl-trehalose-6-phosphate + H2O  (intracellular)
   Genes: MetaCyc_GHLX_3253_MONOMER

414. MNXR24570_i
   6-O-mycolyl-trehalose-6-phosphate + D-mannopyranosyl-1-phosphoheptaprenol ⇌ 6-O-mycolyl-β-D-mannopyranosyl-1-phosphoheptaprenol + alpha,alpha-trehalose 6-phosphate(2-)  (intracellular)

415. MNXR24479_i
   a C78-α-mycolate-[pks13-c-ppb] + D-mannopyranosyl-1-phosphoheptaprenol ⇌ 6-O-mycolyl-β-D-mannopyranosyl-1-phosphoheptaprenol + a polyketide synthase containing an [acp] domain  (intracellular)

416. MNXR24482_i
   a C86-cis-keto-mycolate-[pks13-c-ppb] + D-mannopyranosyl-1-phosphoheptaprenol ⇌ 6-O-cis-keto-mycolyl-β-D-mannopyranosyl-1-phosphoheptaprenol + a polyketide synthase containing an [acp] domain  (intracellular)

417. MNXR24481_i
   a C86-trans-methoxy-mycolate-[pks13-c-ppb] + D-mannopyranosyl-1-phosphoheptaprenol ⇌ 6-O-trans-methoxy-mycolyl-β-D-mannopyranosyl-1-phosphoheptaprenol + a polyketide synthase containing an [acp] domain  (intracellular)

418. MNXR24480_i
   a C85-cis-methoxy-mycolate-[pks13-c-ppb] + D-mannopyranosyl-1-phosphoheptaprenol ⇌ 6-O-cis-methoxy-mycolyl-β-D-mannopyranosyl-1-phosphoheptaprenol + a polyketide synthase containing an [acp] domain  (intracellular)

419. MNXR61575_i, EC 2.4.1.36
   H(+) + alpha-D-glucose 6-phosphate(2-) + GDP-D-glucose ⇌ H(+) + GDP(2-) + alpha,alpha-trehalose 6-phosphate(2-)  (intracellular)
   Genes: MetaCyc_GHLX_3666_MONOMER

420. MNXR62520_i, EC 2.4.1.270
   H(+) + 2-O-(alpha-D-glucopyranosyl)-3-O-phospho-D-glycerate + GDP-alpha-D-mannose ⇌ H(+) + GDP(2-) + 2-[2-O-(α-D-mannopyranosyl)-α-D-glucopyranosyl]-3-phospho-D-glycerate  (intracellular)

421. MNXR37496_i, EC 3.1.3.-
   H2O + 2-[2-O-(α-D-mannopyranosyl)-α-D-glucopyranosyl]-3-phospho-D-glycerate ⇌ 2-[2-O-(α-D-mannopyranosyl)-α-D-glucopyranosyl]-D-glycerate + phosphate  (intracellular)

422. Itaconate:CoA ligase (GDP-forming), EC 6.2.1.4
   H(+) + CoA + itaconate(2-) + GTP ⇌ itaconyl-CoA(5-) + GDP(2-) + phosphate  (intracellular)
   Genes: MetaCyc_GHLX_911_MONOMER or MetaCyc_GHLX_912_MONOMER
   KEGG R02405

423. MNXR64188_i, EC 6.2.1.4
   H(+) + CoA + succinate(2-) + GTP ⇌ GDP(2-) + phosphate + succinyl-CoA  (intracellular)
   Genes: MetaCyc_GHLX_911_MONOMER or MetaCyc_GHLX_912_MONOMER

424. MNXR61980_i, EC 2.3.1.46
   CoA + O-succinyl-L-homoserinate(1-) ⇌ L-homoserine zwitterion + succinyl-CoA  (intracellular)

425. MNXR64155_i, EC 2.8.3.5
   acetoacetate + succinyl-CoA ⇌ succinate(2-) + acetoacetyl-CoA  (intracellular)

426. MNXR61623_i, EC 2.8.3.9
   acetoacetate + butanoyl-CoA ⇌ butyrate + acetoacetyl-CoA  (intracellular)
   Genes: MetaCyc_GHLX_2990_MONOMER

427. MNXR61626_i, EC 1.1.1.157
   H(+) + NADPH + acetoacetyl-CoA ⇌ (S)-3-hydroxybutanoyl-CoA(4-) + NADP(+)  (intracellular)
   Genes: MetaCyc_GHLX_464_MONOMER

428. MNXR62429_i, EC 1.1.1.35
   H(+) + NADH(2-) + acetoacetyl-CoA ⇌ (S)-3-hydroxybutanoyl-CoA(4-) + NAD(+)  (intracellular)

429. MNXR24515_i, EC 2.3.1.-
   NAD(+) + an arachidoyl-[acp] ⇌ NADH(2-) + a trans-eicos-2-enoyl-[acp]  (intracellular)

430. MNXR24494_i, EC 2.3.1.-
   a (R)-3-hydroxyarachidoyl-[acp] ⇌ a trans-eicos-2-enoyl-[acp] + H2O  (intracellular)

431. MNXR37719_i, EC 1.5.1.-
   5,6,7,8-tetrahydrobiopterin + NAD(+) ⇌ H(+) + NADH(2-) + 7,8-dihydrobiopterin  (intracellular)

432. MNXR37718_i, EC 4.2.1.96
   4a-hydroxytetrahydrobiopterin ⇌ H2O + 7,8-dihydrobiopterin  (intracellular)
   Genes: MetaCyc_GHLX_949_MONOMER or MetaCyc_GHLX_1164_MONOMER

433. MNXR22320_i, EC 1.1.1.35
   H(+) + NADH(2-) + 3,24-dioxocholest-4-en-26-oyl-CoA ⇌ NAD(+) + 24-hydroxy-3-oxocholest-4-en-26-oyl-CoA  (intracellular)
   Genes: MetaCyc_GHLX_464_MONOMER

434. MNXR22319_i, EC 4.2.1.-
   H2O + 3-oxocholest-4,24-dien-26-oyl-CoA ⇌ 24-hydroxy-3-oxocholest-4-en-26-oyl-CoA  (intracellular)

435. MNXR61444_i, EC 1.1.1.211, 1.1.1.35
   H(+) + NADH(2-) + 3-oxo-fatty acyl-CoA(4-) ⇌ a (3S)-3-hydroxyacyl-CoA + NAD(+)  (intracellular)
   Genes: MetaCyc_GHLX_464_MONOMER

436. MNXR20333_i, EC 4.2.1.17, 4.2.1.74
   H2O + a trans-2-enoyl-CoA ⇌ a (3S)-3-hydroxyacyl-CoA  (intracellular)
   Genes: MetaCyc_GHLX_88_MONOMER or MetaCyc_GHLX_697_MONOMER or MetaCyc_GHLX_699_MONOMER or MetaCyc_GHLX_718_MONOMER or MetaCyc_GHLX_730_MONOMER or MetaCyc_GHLX_746_MONOMER or MetaCyc_GHLX_755_MONOMER or MetaCyc_GHLX_841_MONOMER or MetaCyc_GHLX_868_MONOMER or MetaCyc_GHLX_939_MONOMER or MetaCyc_GHLX_1033_MONOMER or MetaCyc_GHLX_1034_MONOMER or MetaCyc_GHLX_1103_MONOMER or MetaCyc_GHLX_1135_MONOMER or MetaCyc_GHLX_1138_MONOMER or MetaCyc_GHLX_1445_MONOMER or MetaCyc_GHLX_2051_MONOMER or MetaCyc_GHLX_2279_MONOMER or MetaCyc_GHLX_2444_MONOMER or MetaCyc_GHLX_2599_MONOMER or MetaCyc_GHLX_2679_MONOMER or MetaCyc_GHLX_2808_MONOMER or MetaCyc_GHLX_3205_MONOMER or MetaCyc_GHLX_3436_MONOMER or MetaCyc_GHLX_3438_MONOMER or MetaCyc_GHLX_3441_MONOMER or MetaCyc_GHLX_3443_MONOMER or MetaCyc_GHLX_3444_MONOMER or MetaCyc_GHLX_3445_MONOMER or MetaCyc_GHLX_3471_MONOMER or MetaCyc_GHLX_3478_MONOMER or MetaCyc_GHLX_3558_MONOMER or MetaCyc_GHLX_3640_MONOMER or MetaCyc_GHLX_3664_MONOMER or MetaCyc_GHLX_3694_MONOMER or MetaCyc_GHLX_3749_MONOMER or MetaCyc_GHLX_3799_MONOMER or MetaCyc_GHLX_3810_MONOMER or MetaCyc_GHLX_3831_MONOMER or MetaCyc_GHLX_3857_MONOMER or MetaCyc_GHLX_3883_MONOMER or MetaCyc_GHLX_3890_MONOMER or MetaCyc_GHLX_4107_MONOMER or MetaCyc_GHLX_4314_MONOMER

437. MNXR20609_i, EC 5.1.2.3
   a (3R)-3-hydroxyacyl-CoA ⇌ a (3S)-3-hydroxyacyl-CoA  (intracellular)
   Genes: MetaCyc_GHLX_798_MONOMER

438. MNXR22324_i, EC 1.1.1.35
   H(+) + NADH(2-) + 3,22-dioxochol-4-en-24-oyl-CoA ⇌ NAD(+) + 22-hydroxy-3-oxochol-4-en-24-oyl-CoA  (intracellular)
   Genes: MetaCyc_GHLX_464_MONOMER

439. MNXR22323_i, EC 4.2.1.-
   3-oxochol-4,22-dien-24-oyl-CoA + H2O ⇌ 22-hydroxy-3-oxochol-4-en-24-oyl-CoA  (intracellular)

440. MNXR22345_i, EC 1.1.1.35
   H(+) + NADH(2-) + 3-[(3aS,4S,5R,7aS)-5-hydroxy-7a-methyl-1-oxo-octahydro-1H-inden-4-yl]-3-oxopropanoyl-CoA ⇌ NAD(+) + 3-[(3aS,4S,5R,7aS)-5-hydroxy-7a-methyl-1-oxo-octahydro-1H-inden-4-yl]-3-hydroxypropanoyl-CoA  (intracellular)
   Genes: MetaCyc_GHLX_464_MONOMER

441. MNXR22344_i, EC 4.2.1.-
   H2O + (2E)-3-[(3aS,4S,5R,7aS)-5-hydroxy-7a-methyl-1-oxo-octahydro-1H-inden-4-yl]prop-2-enoyl-CoA ⇌ 3-[(3aS,4S,5R,7aS)-5-hydroxy-7a-methyl-1-oxo-octahydro-1H-inden-4-yl]-3-hydroxypropanoyl-CoA  (intracellular)

442. MNXR21331_i, EC 1.1.1.35
   H(+) + NADH(2-) + 4-hydroxybenzoyl-acetyl-CoA ⇌ 3-(4-hydroxyphenyl)-3-hydroxy-propionyl-CoA + NAD(+)  (intracellular)
   Genes: MetaCyc_GHLX_464_MONOMER

443. MNXR21330_i, EC 4.2.1.17
   H2O + 4-coumaroyl-CoA ⇌ 3-(4-hydroxyphenyl)-3-hydroxy-propionyl-CoA  (intracellular)
   Genes: MetaCyc_GHLX_88_MONOMER or MetaCyc_GHLX_697_MONOMER or MetaCyc_GHLX_699_MONOMER or MetaCyc_GHLX_718_MONOMER or MetaCyc_GHLX_730_MONOMER or MetaCyc_GHLX_746_MONOMER or MetaCyc_GHLX_755_MONOMER or MetaCyc_GHLX_841_MONOMER or MetaCyc_GHLX_868_MONOMER or MetaCyc_GHLX_939_MONOMER or MetaCyc_GHLX_1033_MONOMER or MetaCyc_GHLX_1034_MONOMER or MetaCyc_GHLX_1103_MONOMER or MetaCyc_GHLX_1135_MONOMER or MetaCyc_GHLX_1138_MONOMER or MetaCyc_GHLX_1445_MONOMER or MetaCyc_GHLX_2051_MONOMER or MetaCyc_GHLX_2279_MONOMER or MetaCyc_GHLX_2444_MONOMER or MetaCyc_GHLX_2599_MONOMER or MetaCyc_GHLX_2679_MONOMER or MetaCyc_GHLX_2808_MONOMER or MetaCyc_GHLX_3205_MONOMER or MetaCyc_GHLX_3436_MONOMER or MetaCyc_GHLX_3438_MONOMER or MetaCyc_GHLX_3441_MONOMER or MetaCyc_GHLX_3443_MONOMER or MetaCyc_GHLX_3444_MONOMER or MetaCyc_GHLX_3445_MONOMER or MetaCyc_GHLX_3471_MONOMER or MetaCyc_GHLX_3478_MONOMER or MetaCyc_GHLX_3558_MONOMER or MetaCyc_GHLX_3640_MONOMER or MetaCyc_GHLX_3664_MONOMER or MetaCyc_GHLX_3694_MONOMER or MetaCyc_GHLX_3749_MONOMER or MetaCyc_GHLX_3799_MONOMER or MetaCyc_GHLX_3810_MONOMER or MetaCyc_GHLX_3831_MONOMER or MetaCyc_GHLX_3857_MONOMER or MetaCyc_GHLX_3883_MONOMER or MetaCyc_GHLX_3890_MONOMER or MetaCyc_GHLX_4107_MONOMER or MetaCyc_GHLX_4314_MONOMER

444. MNXR21665_i
   H(+) + NADH(2-) + 5-chloro-5-deoxy-D-ribono-γ-lactone ⇌ 5-chloro-5-deoxy-D-ribose + NAD(+)  (intracellular)
   Genes: MetaCyc_GHLX_3454_MONOMER

445. MNXR21668_i, EC 3.1.3.-
   5-chloro-5-deoxy-D-ribose + phosphate ⇌ 5-chloro-5-deoxyribose 1-phosphate + H2O  (intracellular)

446. MNXR21667_i, EC 2.4.2.1
   5'-chloro-5'-deoxyadenosine + phosphate ⇌ 5-chloro-5-deoxyribose 1-phosphate + adenine  (intracellular)
   Genes: MetaCyc_GHLX_3175_MONOMER

447. MNXR20082_i, EC 3.2.2.7
   H2O + adenosine ⇌ adenine + aldehydo-D-ribose  (intracellular)
   Genes: MetaCyc_GHLX_3259_MONOMER

448. MNXR20774_i, EC 5.3.1.20
   D-ribulose ⇌ aldehydo-D-ribose  (intracellular)
   Genes: MetaCyc_GHLX_1468_MONOMER

449. MNXR24255_i
   beta-D-ribose ⇌ aldehydo-D-ribose  (intracellular)

450. MNXR22786_i
   H(+) + ribose-1-arsenate + dihydrolipoate ⇌ lipoate + aldehydo-D-ribose + arsenite(1-)  (intracellular)
   Genes: MetaCyc_GHLX_994_MONOMER

451. MNXR6175_i, EC 3.2.2.3
   H2O + uridine ⇌ uracil + aldehydo-D-ribose  (intracellular)
   Genes: MetaCyc_GHLX_3259_MONOMER

452. MNXR5507_i, EC 3.2.2.-
   H2O + cytidine ⇌ aldehydo-D-ribose + cytosine  (intracellular)

453. MNXR24137_i, EC 3.2.2.27
   uracil + an AP(apurinic or apyrimidinic) site created by glycosylic bond cleavage ⇌ a DNA with uracil  (intracellular)
   Genes: MetaCyc_GHLX_2720_MONOMER

454. MNXR24028_i, EC 1.20.4.1
   H2O + arsenite(1-) + an oxidized glutaredoxin ⇌ a reduced glutaredoxin + arsenate(2-)  (intracellular)
   Genes: MetaCyc_GHLX_994_MONOMER

455. MNXR37677_i, EC 2.4.2.1
   purine ribonucleoside + arsenate(2-) ⇌ ribose-1-arsenate + purine nucleobase  (intracellular)
   Genes: MetaCyc_GHLX_3175_MONOMER

456. RXN-14029
   a purine 2'-deoxyribonucleoside: + phosphate ⇌ purine nucleobase + 2-deoxy-alpha-D-ribose 1-phosphate(2-)  (intracellular)
   Genes: MetaCyc_GHLX_3175_MONOMER

457. MNXR37237_i, EC 2.4.2.1
   purine ribonucleoside + phosphate ⇌ alpha-D-ribose 1-phosphate(2-) + purine nucleobase  (intracellular)
   Genes: MetaCyc_GHLX_3175_MONOMER

458. MNXR21687_i, EC 2.4.2.1
   5'-deoxy-5'-fluoroadenosine + phosphate ⇌ 5-fluoro-5-deoxy-D-ribose-1-phosphate + adenine  (intracellular)
   Genes: MetaCyc_GHLX_3175_MONOMER

459. MNXR62629_i, EC 1.1.1.35
   H(+) + NADH(2-) + 3-oxohexanoyl-CoA ⇌ (S)-3-hydroxyhexanoyl-CoA + NAD(+)  (intracellular)

460. MNXR62610_i, EC 1.1.1.35
   H(+) + NADH(2-) + 3-oxodecanoyl-CoA ⇌ (S)-3-hydroxydecanoyl-CoA + NAD(+)  (intracellular)

461. RXN-13872
   NAD(+) ⇌ cyclic ADP-ribose: C15H20N5O13P2 + nicotinamide  (intracellular)

462. RXN-13873
   cyclic ADP-ribose: C15H20N5O13P2 + H2O ⇌ ADP-D-ribose + H(+)  (intracellular)

463. MNXR62092_i
   H(+) + NADH(2-) + 3-oxo-3-phenylpropionyl-CoA ⇌ 3-hydroxy-3-phenylpropionyl-CoA + NAD(+)  (intracellular)

464. MNXR22491_i
   H2O + (E)-cinnamoyl-CoA(4-) ⇌ 3-hydroxy-3-phenylpropionyl-CoA  (intracellular)

465. MNXR63197_i
   H(+) + 3-oxo-3-phenylpropionyl-CoA + NADPH ⇌ 3-hydroxy-3-phenylpropionyl-CoA + NADP(+)  (intracellular)

466. MNXR24542_i, EC 2.3.1.-
   a 3-oxo-lignoceroyl-[acp] + NADPH ⇌ a (R)-3-hydroxylignoceroyl-[acp] + NADP(+)  (intracellular)

467. MNXR24544_i, EC 2.3.1.-
   a (R)-3-hydroxylignoceroyl-[acp] ⇌ a trans-tetracos-2-enoyl-[acp] + H2O  (intracellular)

468. MNXR23892_i, EC 1.1.1.100
   H(+) + a 3-oxo-cis-vaccenoyl-[acp] + NADPH ⇌ a (R)-3-hydroxy-cis-vaccenoyl-[acp] + NADP(+)  (intracellular)
   Genes: MetaCyc_GHLX_228_MONOMER or MetaCyc_GHLX_2268_MONOMER or MetaCyc_GHLX_2618_MONOMER or MetaCyc_GHLX_3293_MONOMER or MetaCyc_GHLX_3454_MONOMER or MetaCyc_GHLX_3524_MONOMER or MetaCyc_GHLX_3601_MONOMER or MetaCyc_GHLX_3864_MONOMER

469. MNXR23893_i, EC 4.2.1.59
   a (R)-3-hydroxy-cis-vaccenoyl-[acp] ⇌ a cis-vaccen-2-enoyl-[acp] + H2O  (intracellular)

470. MNXR23894_i
   H(+) + a cis-vaccen-2-enoyl-[acp] + NADPH ⇌ a cis-vaccenoyl-[acp] + NADP(+)  (intracellular)

471. MNXR37890_i, EC 3.1.2.14
   H(+) + cis-vaccenate + holo-[acyl-carrier protein] ⇌ a cis-vaccenoyl-[acp] + H2O  (intracellular)

472. MNXR24501_i, EC 2.3.1.-
   a 3-oxo-arachidoyl-[acp] + NADPH ⇌ a (R)-3-hydroxyarachidoyl-[acp] + NADP(+)  (intracellular)

473. MNXR20965_i, EC 1.1.1.100
   H(+) + a 3-oxo-cis-Δ7-tetradecenoyl-[acp] + NADPH ⇌ a 3R-hydroxy cis Δ7-tetradecenoyl-[acp] + NADP(+)  (intracellular)
   Genes: MetaCyc_GHLX_228_MONOMER or MetaCyc_GHLX_2268_MONOMER or MetaCyc_GHLX_2618_MONOMER or MetaCyc_GHLX_3293_MONOMER or MetaCyc_GHLX_3454_MONOMER or MetaCyc_GHLX_3524_MONOMER or MetaCyc_GHLX_3601_MONOMER or MetaCyc_GHLX_3864_MONOMER

474. MNXR20966_i, EC 4.2.1.59
   a 3R-hydroxy cis Δ7-tetradecenoyl-[acp] ⇌ a trans-Δ3-cis-Δ7-tetradecenoyl-[acp] + H2O  (intracellular)

475. MNXR64085_i, EC 1.1.1.100
   H(+) + a cis,cis-delta11,29-3-oxo-C48:2-[acp] + NADPH ⇌ a cis,cis-delta11,29-3-hydroxy C48:2-[acp] + NADP(+)  (intracellular)
   Genes: MetaCyc_GHLX_228_MONOMER or MetaCyc_GHLX_2268_MONOMER or MetaCyc_GHLX_2618_MONOMER or MetaCyc_GHLX_3293_MONOMER or MetaCyc_GHLX_3454_MONOMER or MetaCyc_GHLX_3524_MONOMER or MetaCyc_GHLX_3601_MONOMER or MetaCyc_GHLX_3864_MONOMER

476. MNXR24584_i
   a cis,cis-delta11,29-3-hydroxy C48:2-[acp] ⇌ a trans-delta2-cis,cis-delta11,29-C48:3-[acp] + H2O  (intracellular)

477. MNXR21510_i, EC 1.1.1.100
   H(+) + a 3-oxo-pimelyl-[acp] methyl ester + NADPH ⇌ a 3R-hydroxypimelyl-[acp] methyl ester + NADP(+)  (intracellular)
   Genes: MetaCyc_GHLX_228_MONOMER or MetaCyc_GHLX_2268_MONOMER or MetaCyc_GHLX_2618_MONOMER or MetaCyc_GHLX_3293_MONOMER or MetaCyc_GHLX_3454_MONOMER or MetaCyc_GHLX_3524_MONOMER or MetaCyc_GHLX_3601_MONOMER or MetaCyc_GHLX_3864_MONOMER

478. MNXR21511_i, EC 4.2.1.59
   a 3R-hydroxypimelyl-[acp] methyl ester ⇌ an enoylpimelyl-[acp] methyl ester + H2O  (intracellular)

479. MNXR19616_i, EC 1.1.1.100
   H(+) + NADPH + a 3-oxoacyl-[acp] ⇌ NADP(+) + a (3R)-3-hydroxyacyl-[acyl-carrier protein]  (intracellular)
   Genes: MetaCyc_GHLX_228_MONOMER or MetaCyc_GHLX_2268_MONOMER or MetaCyc_GHLX_2618_MONOMER or MetaCyc_GHLX_3293_MONOMER or MetaCyc_GHLX_3454_MONOMER or MetaCyc_GHLX_3524_MONOMER or MetaCyc_GHLX_3601_MONOMER or MetaCyc_GHLX_3864_MONOMER

480. MNXR19611_i, EC 4.2.1.59
   H2O + a trans-2-enoyl-[acyl-carrier protein] ⇌ a (3R)-3-hydroxyacyl-[acyl-carrier protein]  (intracellular)

481. MNXR62742_i, EC 1.1.1.100
   H(+) + NADPH + a 3-oxo-docosapentaenoyl [acp] ⇌ NADP(+) + 3R-hydroxy-docosapentaenoyl [acp]  (intracellular)

482. MNXR20969_i, EC 1.1.1.100
   H(+) + a 3-oxo-cis-Δ9-hexadecenoyl-[acp] + NADPH ⇌ a 3R-hydroxy cis Δ9-hexadecenoyl-[acp] + NADP(+)  (intracellular)

483. MNXR20970_i, EC 4.2.1.59
   a 3R-hydroxy cis Δ9-hexadecenoyl-[acp] ⇌ a trans-Δ3-cis-Δ9-hexadecenoyl-[acp] + H2O  (intracellular)

484. MNXR62733_i, EC 1.1.1.100
   H(+) + NADPH + 3-oxo-eicosatrienoyl-CoA ⇌ NADP(+) + 3-hydroxy-eicosatrienoyl-CoA  (intracellular)
   Genes: MetaCyc_GHLX_228_MONOMER or MetaCyc_GHLX_2268_MONOMER or MetaCyc_GHLX_2618_MONOMER or MetaCyc_GHLX_3293_MONOMER or MetaCyc_GHLX_3454_MONOMER or MetaCyc_GHLX_3524_MONOMER or MetaCyc_GHLX_3601_MONOMER or MetaCyc_GHLX_3864_MONOMER

485. MNXR23861_i, EC 1.1.1.100
   H(+) + NADPH + an acetoacetyl-[acp] ⇌ NADP(+) + a (R)-3-hydroxybutanoyl-[acp]  (intracellular)
   Genes: MetaCyc_GHLX_228_MONOMER or MetaCyc_GHLX_2268_MONOMER or MetaCyc_GHLX_2618_MONOMER or MetaCyc_GHLX_3293_MONOMER or MetaCyc_GHLX_3454_MONOMER or MetaCyc_GHLX_3524_MONOMER or MetaCyc_GHLX_3601_MONOMER or MetaCyc_GHLX_3864_MONOMER

486. MNXR62989_i, EC 1.1.1.100
   H(+) + NADPH + 3-oxo-docosapentaenoyl-CoA ⇌ NADP(+) + 3-hydroxy-docosapentaenoyl-CoA  (intracellular)
   Genes: MetaCyc_GHLX_228_MONOMER or MetaCyc_GHLX_2268_MONOMER or MetaCyc_GHLX_2618_MONOMER or MetaCyc_GHLX_3293_MONOMER or MetaCyc_GHLX_3454_MONOMER or MetaCyc_GHLX_3524_MONOMER or MetaCyc_GHLX_3601_MONOMER or MetaCyc_GHLX_3864_MONOMER

487. MNXR22677_i
   H(+) + N-acetyl-L-2-aminoadipate 6-phosphate + NADPH ⇌ N-acetyl-L-2-aminoadipate semialdehyde + NADP(+) + phosphate  (intracellular)
   Genes: MetaCyc_GHLX_1861_MONOMER

488. MNXR62701_i
   H(+) + NADPH + selenodiglutathione(2-) ⇌ H(+) + NADP(+) + glutathione + glutathioselenol(1-)  (intracellular)

489. MNXR62703_i
   H(+) + NADPH + glutathioselenol(1-) ⇌ NADP(+) + glutathione + hydrogen selenide  (intracellular)

490. MNXR62674_i, EC 1.8.4.9
   3 H(+) + selenous acid + AMP + glutathione disulfide(2-) ⇌ 2 H(+) + adenosine 5'-phosphoselenate + 2 glutathione  (intracellular)

491. MNXR37828_i, EC 1.14.13.-
   3 H(+) + NADP(+) + divinyl protochlorophyllide a ⇌ NADPH + 131-oxo-magnesium-protoporphyrin IX 13-monomethyl ester  (intracellular)

492. MNXR37827_i, EC 1.14.13.-
   3 H(+) + NADP(+) + 131-oxo-magnesium-protoporphyrin IX 13-monomethyl ester ⇌ NADPH + 131-hydroxy-magnesium-protoporphyrin IX 13-monomethyl ester  (intracellular)

493. MNXR52397_i, EC 1.14.13.-
   H2O + NADPH + magnesium-protoporphyrin IX 13-monomethyl ester ⇌ 3 H(+) + NADP(+) + 131-hydroxy-magnesium-protoporphyrin IX 13-monomethyl ester  (intracellular)

494. MNXR63284_i, EC 1.1.1.36
   H(+) + NADPH + acetoacetyl-CoA ⇌ (R)-3-hydroxybutanoyl-CoA(4-) + NADP(+)  (intracellular)
   Genes: MetaCyc_GHLX_464_MONOMER

495. MNXR3146_i, EC 1.1.1.86
   H(+) + (S)-2-hydroxy-2-ethyl-3-oxobutanoate + NADPH ⇌ (2R,3R)-2,3-dihydroxy-3-methylpentanoate + NADP(+)  (intracellular)
   Genes: MetaCyc_GHLX_2762_MONOMER

496. MNXR63205_i, EC 2.3.1.170
   4 H(+) + 4-coumaroyl-CoA + NADPH + 3 malonyl-CoA ⇌ 4 CoA + 3 CO(2) + isoliquiritigenin + H2O + NADP(+)  (intracellular)
   Genes: MetaCyc_GHLX_1791_MONOMER

497. MNXR9219_i, EC 2.1.1.196
   2 H(+) + S-adenosyl-L-methionine + cobalt-precorrin-7 ⇌ CO(2) + S-adenosyl-L-homocysteine + cobalt-precorrin-8x  (intracellular)

498. MNXR37818_i
   cobalt-precorrin-8x ⇌ cobyrinate  (intracellular)
   Genes: MetaCyc_GHLX_3207_MONOMER

499. MNXR63614_i, EC 6.3.5.11
   2 H2O + 2 ATP + 2 L-glutamine zwitterion + cobyrinate ⇌ 3 H(+) + 2 ADP + 2 L-glutamate + 2 phosphate + cob(II)yrinic acid a,c diamide(4-)  (intracellular)
   Genes: MetaCyc_GHLX_3213_MONOMER

500. MNXR62101_i, EC 1.16.8.1
   3 H(+) + flavin mononucleotide + 2 cob(I)yrinate a,c-diamide ⇌ FMNH2 + 2 cob(II)yrinic acid a,c diamide(4-)  (intracellular)

501. MNXR37110_i, EC 6.3.2.17
   ATP + an N10-formyl-tetrahydrofolate + L-glutamate ⇌ ADP + an N10-formyl-tetrahydrofolate + phosphate  (intracellular)
   Genes: MetaCyc_GHLX_1487_MONOMER

502. MNXR22733_i, EC 3.5.4.9
   5,10-methenyl-tetrahydropteroyl-[γ-Glu](n) + H2O ⇌ an N10-formyl-tetrahydrofolate  (intracellular)
   Genes: MetaCyc_GHLX_3238_MONOMER

503. MNXR37935_i, EC 6.3.2.17
   a 5,10-methylene-tetrahydrofolate + ATP + L-glutamate ⇌ a 5,10-methylene-tetrahydrofolate + ADP + phosphate  (intracellular)
   Genes: MetaCyc_GHLX_1487_MONOMER

504. MNXR37108_i, EC 6.3.2.17
   a tetrahydrofolate-glutamate + ATP + L-glutamate ⇌ a tetrahydrofolate-glutamate + ADP + phosphate  (intracellular)
   Genes: MetaCyc_GHLX_1487_MONOMER

505. MNXR63001_i
   L-glutamate + N-acetylglutaminylglutamine amide ⇌ L-glutamine zwitterion + N-acetylglutaminylglutamine  (intracellular)
   Genes: MetaCyc_GHLX_2422_MONOMER

506. MNXR63000_i
   H(+) + CoA + H2O + N-acetylglutaminylglutamine ⇌ acetyl-CoA(4-) + 2 L-glutamine zwitterion  (intracellular)

507. MNXR61995_i, EC 2.3.1.16
   CoA + 3-oxo-fatty acyl-CoA(4-) ⇌ acetyl-CoA(4-) + a 2,3,4-saturated fatty acyl CoA  (intracellular)
   Genes: MetaCyc_GHLX_797_MONOMER or MetaCyc_GHLX_1037_MONOMER or MetaCyc_GHLX_3440_MONOMER or MetaCyc_GHLX_3453_MONOMER or MetaCyc_GHLX_3537_MONOMER or MetaCyc_GHLX_3887_MONOMER

508. MNXR61857_i, EC 1.3.8.-
   an oxidized electron-transfer flavoprotein + a 2,3,4-saturated fatty acyl CoA ⇌ a reduced electron-transfer flavoprotein + a trans-2-enoyl-CoA  (intracellular)
   Genes: MetaCyc_GHLX_184_MONOMER or MetaCyc_GHLX_186_MONOMER or MetaCyc_GHLX_187_MONOMER or MetaCyc_GHLX_194_MONOMER or MetaCyc_GHLX_232_MONOMER or MetaCyc_GHLX_256_MONOMER or MetaCyc_GHLX_257_MONOMER or MetaCyc_GHLX_263_MONOMER or MetaCyc_GHLX_696_MONOMER or MetaCyc_GHLX_712_MONOMER or MetaCyc_GHLX_739_MONOMER or MetaCyc_GHLX_740_MONOMER or MetaCyc_GHLX_741_MONOMER or MetaCyc_GHLX_742_MONOMER or MetaCyc_GHLX_744_MONOMER or MetaCyc_GHLX_748_MONOMER or MetaCyc_GHLX_812_MONOMER or MetaCyc_GHLX_865_MONOMER or MetaCyc_GHLX_866_MONOMER or MetaCyc_GHLX_884_MONOMER or MetaCyc_GHLX_940_MONOMER or MetaCyc_GHLX_943_MONOMER or MetaCyc_GHLX_1100_MONOMER or MetaCyc_GHLX_1270_MONOMER or MetaCyc_GHLX_1429_MONOMER or MetaCyc_GHLX_1524_MONOMER or MetaCyc_GHLX_1525_MONOMER or MetaCyc_GHLX_1560_MONOMER or MetaCyc_GHLX_1606_MONOMER or MetaCyc_GHLX_2505_MONOMER or MetaCyc_GHLX_2553_MONOMER or MetaCyc_GHLX_2555_MONOMER or MetaCyc_GHLX_2582_MONOMER or MetaCyc_GHLX_2614_MONOMER or MetaCyc_GHLX_2839_MONOMER or MetaCyc_GHLX_2892_MONOMER or MetaCyc_GHLX_2893_MONOMER or MetaCyc_GHLX_2899_MONOMER or MetaCyc_GHLX_2987_MONOMER or MetaCyc_GHLX_2988_MONOMER or MetaCyc_GHLX_3075_MONOMER or MetaCyc_GHLX_3254_MONOMER or MetaCyc_GHLX_3336_MONOMER or MetaCyc_GHLX_3420_MONOMER or MetaCyc_GHLX_3431_MONOMER or MetaCyc_GHLX_3432_MONOMER or MetaCyc_GHLX_3452_MONOMER or MetaCyc_GHLX_3455_MONOMER or MetaCyc_GHLX_3528_MONOMER or MetaCyc_GHLX_3529_MONOMER or MetaCyc_GHLX_3551_MONOMER or MetaCyc_GHLX_3552_MONOMER or MetaCyc_GHLX_3553_MONOMER or MetaCyc_GHLX_3559_MONOMER or MetaCyc_GHLX_3560_MONOMER or MetaCyc_GHLX_3596_MONOMER or MetaCyc_GHLX_3597_MONOMER or MetaCyc_GHLX_3680_MONOMER or MetaCyc_GHLX_3681_MONOMER or MetaCyc_GHLX_3735_MONOMER or MetaCyc_GHLX_3736_MONOMER or MetaCyc_GHLX_3761_MONOMER or MetaCyc_GHLX_3763_MONOMER or MetaCyc_GHLX_3764_MONOMER or MetaCyc_GHLX_3765_MONOMER or MetaCyc_GHLX_3801_MONOMER or MetaCyc_GHLX_3804_MONOMER or MetaCyc_GHLX_3809_MONOMER or MetaCyc_GHLX_3812_MONOMER or MetaCyc_GHLX_3821_MONOMER or MetaCyc_GHLX_3822_MONOMER or MetaCyc_GHLX_3823_MONOMER or MetaCyc_GHLX_3855_MONOMER or MetaCyc_GHLX_3856_MONOMER or MetaCyc_GHLX_3874_MONOMER or MetaCyc_GHLX_3885_MONOMER or MetaCyc_GHLX_3889_MONOMER or MetaCyc_GHLX_3899_MONOMER or MetaCyc_GHLX_3910_MONOMER or MetaCyc_GHLX_4093_MONOMER or MetaCyc_GHLX_4269_MONOMER or MetaCyc_GHLX_4301_MONOMER or MetaCyc_GHLX_4315_MONOMER or MetaCyc_GHLX_4316_MONOMER

509. MNXR63112_i, EC 1.3.8.7
   an oxidized electron-transfer flavoprotein + decanoyl-CoA ⇌ a reduced electron-transfer flavoprotein + trans-dec-2-enoyl-CoA  (intracellular)
   Genes: MetaCyc_GHLX_184_MONOMER or MetaCyc_GHLX_186_MONOMER or MetaCyc_GHLX_187_MONOMER or MetaCyc_GHLX_194_MONOMER or MetaCyc_GHLX_232_MONOMER or MetaCyc_GHLX_256_MONOMER or MetaCyc_GHLX_257_MONOMER or MetaCyc_GHLX_263_MONOMER or MetaCyc_GHLX_696_MONOMER or MetaCyc_GHLX_712_MONOMER or MetaCyc_GHLX_739_MONOMER or MetaCyc_GHLX_740_MONOMER or MetaCyc_GHLX_741_MONOMER or MetaCyc_GHLX_742_MONOMER or MetaCyc_GHLX_744_MONOMER or MetaCyc_GHLX_748_MONOMER or MetaCyc_GHLX_812_MONOMER or MetaCyc_GHLX_865_MONOMER or MetaCyc_GHLX_866_MONOMER or MetaCyc_GHLX_884_MONOMER or MetaCyc_GHLX_940_MONOMER or MetaCyc_GHLX_943_MONOMER or MetaCyc_GHLX_1100_MONOMER or MetaCyc_GHLX_1270_MONOMER or MetaCyc_GHLX_1429_MONOMER or MetaCyc_GHLX_1524_MONOMER or MetaCyc_GHLX_1525_MONOMER or MetaCyc_GHLX_1560_MONOMER or MetaCyc_GHLX_1606_MONOMER or MetaCyc_GHLX_2505_MONOMER or MetaCyc_GHLX_2553_MONOMER or MetaCyc_GHLX_2555_MONOMER or MetaCyc_GHLX_2582_MONOMER or MetaCyc_GHLX_2614_MONOMER or MetaCyc_GHLX_2839_MONOMER or MetaCyc_GHLX_2892_MONOMER or MetaCyc_GHLX_2893_MONOMER or MetaCyc_GHLX_2899_MONOMER or MetaCyc_GHLX_2987_MONOMER or MetaCyc_GHLX_2988_MONOMER or MetaCyc_GHLX_3075_MONOMER or MetaCyc_GHLX_3254_MONOMER or MetaCyc_GHLX_3336_MONOMER or MetaCyc_GHLX_3420_MONOMER or MetaCyc_GHLX_3431_MONOMER or MetaCyc_GHLX_3432_MONOMER or MetaCyc_GHLX_3452_MONOMER or MetaCyc_GHLX_3455_MONOMER or MetaCyc_GHLX_3528_MONOMER or MetaCyc_GHLX_3529_MONOMER or MetaCyc_GHLX_3551_MONOMER or MetaCyc_GHLX_3552_MONOMER or MetaCyc_GHLX_3553_MONOMER or MetaCyc_GHLX_3559_MONOMER or MetaCyc_GHLX_3560_MONOMER or MetaCyc_GHLX_3596_MONOMER or MetaCyc_GHLX_3597_MONOMER or MetaCyc_GHLX_3680_MONOMER or MetaCyc_GHLX_3681_MONOMER or MetaCyc_GHLX_3735_MONOMER or MetaCyc_GHLX_3736_MONOMER or MetaCyc_GHLX_3761_MONOMER or MetaCyc_GHLX_3763_MONOMER or MetaCyc_GHLX_3764_MONOMER or MetaCyc_GHLX_3765_MONOMER or MetaCyc_GHLX_3801_MONOMER or MetaCyc_GHLX_3804_MONOMER or MetaCyc_GHLX_3809_MONOMER or MetaCyc_GHLX_3812_MONOMER or MetaCyc_GHLX_3821_MONOMER or MetaCyc_GHLX_3822_MONOMER or MetaCyc_GHLX_3823_MONOMER or MetaCyc_GHLX_3855_MONOMER or MetaCyc_GHLX_3856_MONOMER or MetaCyc_GHLX_3874_MONOMER or MetaCyc_GHLX_3885_MONOMER or MetaCyc_GHLX_3889_MONOMER or MetaCyc_GHLX_3899_MONOMER or MetaCyc_GHLX_3910_MONOMER or MetaCyc_GHLX_4093_MONOMER or MetaCyc_GHLX_4269_MONOMER or MetaCyc_GHLX_4301_MONOMER or MetaCyc_GHLX_4315_MONOMER or MetaCyc_GHLX_4316_MONOMER